One subsystem of Path2Models BMID000000140579, a genome-scale metabolic model of Acidiphilium multivorum (strain DSM 11245 / JCM 8867 / AIU301): 21 reactions and 25 genes.
The model assigns no subsystems; reactions are grouped by the KEGG pathway of their KEGG reaction, so a group may be only a fragment of its pathway. Arrows are two-way because the pipeline did not curate directions.

1. CDP-diacylglycerol:L-serine 3-phosphatidyltransferase, EC 2.7.8.8
   H(+) + CMP + 3-sn-phosphatidyl-L-serine ⇌ a CDP-diacylglycerol + L-serine  (intracellular)
   Genes: ACMV_30140 or MetaCyc_GI8V_3065_MONOMER
   KEGG R01800

2. CTP:phosphatidate cytidyltransferase, EC 2.7.7.41
   H(+) + diphosphate(3-) + a CDP-diacylglycerol ⇌ H(+) + a 1,2-diacylglycerol-3-phosphate + CTP(3-)  (intracellular)
   Genes: ACMV_28810 or MetaCyc_GI8V_2931_MONOMER
   KEGG R01799

3. acyl-CoA:1-acyl-sn-glycerol-3-phosphate 2-O-acyltransferase, EC 2.3.1.51
   a 1,2-diacylglycerol-3-phosphate + CoA ⇌ 1-acyl-sn-glycerol 3-phosphate + acyl-CoA  (intracellular)
   Genes: ACMV_13990 or ACMV_34260 or MetaCyc_GI8V_1420_MONOMER
   KEGG R02241

4. acyl-CoA:sn-glycerol-3-phosphate 1-O-acyltransferase, EC 2.3.1.15
   CoA + 1-acyl-sn-glycerol 3-phosphate ⇌ acyl-CoA + sn-glycerol 3-phosphate(2-)  (intracellular)
   Genes: ACMV_02970 or ACMV_11410
   KEGG R00851

5. Phosphatidylglycerol cholinephosphohydrolase, EC 3.1.4.3
   H2O + sn-glycerol 3-phosphate(2-) ⇌ H(+) + 1,2-diacyl-sn-glycerol + sn-glycerol 3-phosphate(2-)  (intracellular)
   Genes: ACMV_34000
   KEGG R02027

6. Phosphatidylcholine cholinephosphohydrolase, EC 3.1.4.3
   H(+) + choline phosphate + 1,2-diacyl-sn-glycerol ⇌ a 1,2-diacyl-sn-glycero-3-phosphocholine + H2O  (intracellular)
   Genes: ACMV_34000
   KEGG R01312

7. S-Adenosyl-L-methionine:phosphatidyl-N-dimethylethanolamine N-methyltransferase, EC 2.1.1.16, 2.1.1.71
   H(+) + a 1,2-diacyl-sn-glycero-3-phosphocholine + S-adenosyl-L-homocysteine ⇌ S-adenosyl-L-methionine + phosphatidyl-N,N-dimethylethanolamine  (intracellular)
   Genes: ACMV_24160 or MetaCyc_GI8V_2456_MONOMER
   KEGG R01320

8. S-Adenosyl-L-methionine:phosphatidyl-N-methylethanolamine N-methyltransferase, EC 2.1.1.16, 2.1.1.71
   H(+) + S-adenosyl-L-homocysteine + phosphatidyl-N,N-dimethylethanolamine ⇌ S-adenosyl-L-methionine + phosphatidyl-N-methylethanolamine  (intracellular)
   Genes: ACMV_24160 or MetaCyc_GI8V_2456_MONOMER
   KEGG R03424

9. S-Adenosyl-L-methionine:phosphatidylethanolamine N-methyltransferase, EC 2.1.1.17
   H(+) + S-adenosyl-L-homocysteine + phosphatidyl-N-methylethanolamine ⇌ S-adenosyl-L-methionine + sn-glycero-3-phosphoethanolamine zwitterion  (intracellular)
   Genes: ACMV_24160 or MetaCyc_GI8V_2456_MONOMER
   KEGG R02056

10. sn-Glycero-3-phosphoethanolamine glycerophosphohydrolase, EC 3.1.4.2, 3.1.4.46
   H2O + sn-glycero-3-phosphoethanolamine zwitterion ⇌ H(+) + ethanolamine + sn-glycerol 3-phosphate(2-)  (intracellular)
   Genes: ACMV_06340
   KEGG R01470

11. L-1-phosphatidylethanolamine:L-serine phosphatidyltransferase, EC 2.7.8.29
   ethanolamine + 3-sn-phosphatidyl-L-serine ⇌ sn-glycero-3-phosphoethanolamine zwitterion + L-serine  (intracellular)
   Genes: ACMV_30150
   KEGG R07376

12. Phosphatidylethanolamine ethanolaminephosphohydrolase, EC 3.1.4.3
   H2O + sn-glycero-3-phosphoethanolamine zwitterion ⇌ phosphoethanolamine + 1,2-diacyl-sn-glycerol  (intracellular)
   Genes: ACMV_34000
   KEGG R02052

13. Phsophatidyl-L-serine carboxy-lyase, EC 4.1.1.65
   H(+) + 3-sn-phosphatidyl-L-serine ⇌ CO(2) + sn-glycero-3-phosphoethanolamine zwitterion  (intracellular)
   Genes: ACMV_30150 or MetaCyc_GI8V_3066_MONOMER
   KEGG R02055

14. sn-Glycerol-3-phosphate:NAD+ 2-oxidoreductase, EC 1.1.1.261, 1.1.1.8, 1.1.1.94
   H(+) + NADH(2-) + glycerone phosphate ⇌ sn-glycerol 3-phosphate(2-) + NAD(+)  (intracellular)
   Genes: ACMV_15300
   KEGG R00842

15. sn-Glycerol-3-phosphate:NADP+ 2-oxidoreductase, EC 1.1.1.261, 1.1.1.94
   H(+) + NADPH + glycerone phosphate ⇌ NADP(+) + sn-glycerol 3-phosphate(2-)  (intracellular)
   Genes: ACMV_15300 or MetaCyc_GI8V_1551_MONOMER
   KEGG R00844

16. sn-Glycerol-3-phosphate:(acceptor) 2-oxidoreductase, EC 1.1.5.3, 1.1.99.5
   H(+) + sn-glycerol 3-phosphate(2-) + FAD ⇌ H(+) + FADH2 + glycerone phosphate  (intracellular)
   Genes: ACMV_27120 or ACMV_28990
   KEGG R00848

17. Phosphatidylglycerophosphate phosphohydrolase, EC 3.1.3.27
   H2O + 3-(3-sn-phosphatidyl)-sn-glycerol 1-phosphate ⇌ sn-glycerol 3-phosphate(2-) + phosphate  (intracellular)
   Genes: ACMV_21530 or MetaCyc_GI8V_2189_MONOMER
   KEGG R02029

18. sn-Glycero-3-phosphocholine glycerophosphohydrolase, EC 3.1.4.2, 3.1.4.46
   H2O + L-alpha-glycerophosphocholine ⇌ H(+) + sn-glycerol 3-phosphate(2-) + choline  (intracellular)
   Genes: ACMV_06340
   KEGG R01030

19. CDP-diacylglycerol:sn-glycerol-3-phosphate 3-phosphatidyltransferase, EC 2.7.8.5
   H(+) + CMP + 3-(3-sn-phosphatidyl)-sn-glycerol 1-phosphate ⇌ a CDP-diacylglycerol + sn-glycerol 3-phosphate(2-)  (intracellular)
   Genes: ACMV_20660 or MetaCyc_GI8V_2102_MONOMER
   KEGG R01801

20. CDP-diacylglycerol:phosphatidylglycerol 3-phosphatidyltransferase, EC 2.7.8.-, 2.7.8.5
   H(+) + CMP + a cardiolipin ⇌ a CDP-diacylglycerol + sn-glycerol 3-phosphate(2-)  (intracellular)
   Genes: ACMV_14780 or MetaCyc_GI8V_1499_MONOMER
   KEGG R02030

21. R07390, EC 2.7.8.-
   alditol + a cardiolipin ⇌ 2 sn-glycerol 3-phosphate(2-)  (intracellular)
   Genes: ACMV_14780 or MetaCyc_GI8V_1499_MONOMER
   KEGG R07390

Subsystem: Glycerophospholipid metabolism